Tetrahydrobiopterin metabolism in Acinetobacter baumannii Naval 57
Subsystem of AGORA2 Acinetobacter baumannii Naval 57, a genome-scale metabolic model of Acinetobacter baumannii Naval 57, version 2.01. It holds 3 reactions and 3 genes.

reaction | equation | compartment | EC | gene rule | PMID
6, 7-Dihydropteridine Reductase | 6,7-dihydrobiopterin + proton + Nicotinamide adenine dinucleotide - reduced → Nicotinamide adenine dinucleotide + 5,6,7,8-tetrahydrobiopterin | cytosol | 1.5.1.34 | ACINNAV57_RS16400 or ACINNAV57_RS14405 | -
GTP Cyclohydrolase I | GTP + Water → 7,8-dihydroneopterin 3-triphosphate(4-) + Formate + proton | cytosol | 3.5.4.16 | 903927.3.1694_1.peg | -
NADPH:6, 7-Dihydropteridine Oxidoreductase Ec:1.5.1.34 | 6,7-dihydrobiopterin + proton + Nicotinamide adenine dinucleotide phosphate - reduced → Nicotinamide adenine dinucleotide phosphate + 5,6,7,8-tetrahydrobiopterin | cytosol | - | ACINNAV57_RS16400 or ACINNAV57_RS14405 | -

Genes: ACINNAV57_RS16400, ACINNAV57_RS14405, 903927.3.1694_1.peg